Pathway: Metabolic pathways - Nakamurella antarctica (part 2 of 6)
KEGG pathway nak01100
Organism: Nakamurella antarctica (Prokaryotes > Bacteria > Actinomycetota > Nakamurella)
Genes are placed on KEGG's reference pathway by orthology. The organism may not use every step.
Only part of this genome's gene assignments is listed here.

Galactose degradation, Leloir pathway, galactose => alpha-D-glucose-1P (module M00632, complete in this genome):
2) alpha-D-Galactose <=> alpha-D-Galactose 1-phosphate. ATP + alpha-D-Galactose <=> ADP + alpha-D-Galactose 1-phosphate (R01092, EC 2.7.1.6). Catalysed by galactokinase: galK (EH165_14515).
3) alpha-D-Galactose 1-phosphate + UDP-glucose <=> UDP-alpha-D-galactose + D-Glucose 1-phosphate. UDP-glucose + alpha-D-Galactose 1-phosphate <=> D-Glucose 1-phosphate + UDP-alpha-D-galactose (R00955, EC 2.7.7.12). Catalysed by UDPglucose--hexose-1-phosphate uridylyltransferase: galT (EH165_14505).
4) UDP-alpha-D-galactose <=> UDP-glucose. UDP-glucose <=> UDP-alpha-D-galactose (R00291, EC 5.1.3.2). Catalysed by UDP-glucose 4-epimerase: EH165_01180, EH165_10560, EH165_12125, galE (EH165_14510).

Leucine biosynthesis, 2-oxoisovalerate => 2-oxoisocaproate (module M00432, complete in this genome):
1) 3-Methyl-2-oxobutanoic acid + Acetyl-CoA <=> alpha-Isopropylmalate. alpha-Isopropylmalate + CoA <=> Acetyl-CoA + 3-Methyl-2-oxobutanoic acid + H2O (R01213, EC 2.3.3.13). Catalysed by 2-isopropylmalate synthase: leuA (EH165_02055).
2) alpha-Isopropylmalate => (2R,3S)-3-Isopropylmalate. alpha-Isopropylmalate <=> 2-Isopropylmaleate + H2O (R03968, EC 4.2.1.33). Catalysed by 3-isopropylmalate/(R)-2-methylmalate dehydratase large subunit: leuC (EH165_10315); 3-isopropylmalate/(R)-2-methylmalate dehydratase small subunit: leuD (EH165_10310). Then: (2R,3S)-3-Isopropylmalate <=> 2-Isopropylmaleate + H2O (R04001, EC 4.2.1.33). Catalysed by 3-isopropylmalate/(R)-2-methylmalate dehydratase large subunit: leuC; 3-isopropylmalate/(R)-2-methylmalate dehydratase small subunit: leuD.
3) (2R,3S)-3-Isopropylmalate <=> 4-Methyl-2-oxopentanoate. (2R,3S)-3-Isopropylmalate + NAD+ <=> (2S)-2-Isopropyl-3-oxosuccinate + NADH + H+ (R04426, EC 1.1.1.85). Catalysed by 3-isopropylmalate dehydrogenase: EH165_10350, EH165_11890. Then: 4-Methyl-2-oxopentanoate + CO2 <=> (2S)-2-Isopropyl-3-oxosuccinate (R01652). Non-enzymatic.

Fatty acid biosynthesis, initiation (module M00082, complete in this genome):
1) Acetyl-CoA <=> Malonyl-CoA. ATP + Acetyl-CoA + HCO3- <=> ADP + Orthophosphate + Malonyl-CoA (R00742, EC 6.4.1.2). Catalysed by acetyl-CoA carboxylase, biotin carboxylase subunit: EH165_10515; acetyl-CoA carboxylase biotin carboxyl carrier protein: EH165_04295; acetyl-CoA/propionyl-CoA/long-chain acyl-CoA carboxylase, biotin carboxylase, biotin carboxyl carrier protein: EH165_10840; acetyl-CoA/propionyl-CoA carboxylase carboxyl transferase subunit: EH165_08610.
2) Malonyl-CoA <=> Malonyl-[acyl-carrier protein]. Malonyl-CoA + Acyl-carrier protein <=> CoA + Malonyl-[acyl-carrier protein] (R01626, EC 2.3.1.39). Catalysed by [acyl-carrier-protein] S-malonyltransferase: EH165_08590.
3) From the substrate of step 1: Acetyl-CoA <=> Acetyl-[acyl-carrier protein]. Reaction R01624.
4) Acetyl-[acyl-carrier protein] + Malonyl-[acyl-carrier protein] <=> Acetoacetyl-[acp]. Acetyl-[acyl-carrier protein] + Malonyl-[acyl-carrier protein] <=> Acetoacetyl-[acp] + CO2 + Acyl-carrier protein (R04355, EC 2.3.1.179). Catalysed by 3-oxoacyl-[acyl-carrier-protein] synthase II: EH165_08605.
Alternative to steps 3-4: Acetyl-CoA + Malonyl-[acyl-carrier protein] <=> Acetoacetyl-[acp]. Acetyl-CoA + Malonyl-[acyl-carrier protein] <=> Acetoacetyl-[acp] + CoA + CO2 (R10707, EC 2.3.1.180). Catalysed by 3-oxoacyl-[acyl-carrier-protein] synthase III: EH165_08595.

dTDP-L-Rha biosynthesis, Glc-1P => dTDP-L-Rha (module M00793, complete in this genome):
1) D-Glucose 1-phosphate <=> dTDP-glucose. dTTP + D-Glucose 1-phosphate <=> Diphosphate + dTDP-glucose (R02328, EC 2.7.7.24). Catalysed by glucose-1-phosphate thymidylyltransferase: rfbA (EH165_10610).
2) dTDP-glucose <=> dTDP-4-oxo-6-deoxy-D-glucose. dTDP-glucose <=> dTDP-4-oxo-6-deoxy-D-glucose + H2O (R06513, EC 4.2.1.46). Catalysed by dTDP-glucose 4,6-dehydratase: rfbB (EH165_14350).
3) dTDP-4-oxo-6-deoxy-D-glucose <=> dTDP-4-dehydro-beta-L-rhamnose (R06514, EC 5.1.3.13). Catalysed by dTDP-4-dehydrorhamnose 3,5-epimerase: EH165_04330.
4) dTDP-4-dehydro-beta-L-rhamnose <=> dTDP-L-rhamnose. dTDP-L-rhamnose + NADP+ <=> dTDP-4-dehydro-beta-L-rhamnose + NADPH + H+ (R02777, EC 1.1.1.133). Catalysed by dTDP-4-dehydrorhamnose reductase: rfbD (EH165_10730).

Lipoic acid biosynthesis, plants and bacteria, octanoyl-ACP => dihydrolipoyl-E2/H (module M00881, complete in this genome):
1) Octanoyl-[acp] <=> [Lipoyl-carrier protein E2]-N6-octanoyl-L-lysine. Octanoyl-[acp] + Lipoyl-carrier protein E2 <=> [Lipoyl-carrier protein E2]-N6-octanoyl-L-lysine + Acyl-carrier protein (R12427, EC 2.3.1.181). Catalysed by lipoyl(octanoyl) transferase: lipB (EH165_08985).
2) [Lipoyl-carrier protein E2]-N6-octanoyl-L-lysine <=> Enzyme N6-(dihydrolipoyl)lysine. [Lipoyl-carrier protein E2]-N6-octanoyl-L-lysine + [Fe-S] cluster scaffold protein carrying a [4Fe-4S]2+ cluster + 2 S-Adenosyl-L-methionine + 2 Reduced [2Fe-2S] ferredoxin + 8 H+ <=> Enzyme N6-(dihydrolipoyl)lysine + [Fe-S] cluster scaffold protein + 2 Hydrogen sulfide + 4 Fe2+ + 2 L-Methionine + 2 5'-Deoxyadenosine + 2 Oxidized [2Fe-2S] ferredoxin (R12423, EC 2.8.1.8). Catalysed by lipoyl synthase: lipA (EH165_08995).
3) From the substrate of step 1: Octanoyl-[acp] <=> [Glycine cleavage system H]-N6-octanoyl-L-lysine. Octanoyl-[acp] + Glycine cleavage system H <=> [Glycine cleavage system H]-N6-octanoyl-L-lysine + Acyl-carrier protein (R12428, EC 2.3.1.181). Catalysed by lipoyl(octanoyl) transferase: lipB.
4) [Glycine cleavage system H]-N6-octanoyl-L-lysine <=> Dihydrolipoylprotein. [Glycine cleavage system H]-N6-octanoyl-L-lysine + [Fe-S] cluster scaffold protein carrying a [4Fe-4S]2+ cluster + 2 S-Adenosyl-L-methionine + 2 Reduced [2Fe-2S] ferredoxin + 8 H+ <=> Dihydrolipoylprotein + [Fe-S] cluster scaffold protein + 2 Hydrogen sulfide + 4 Fe2+ + 2 L-Methionine + 2 5'-Deoxyadenosine + 2 Oxidized [2Fe-2S] ferredoxin (R12424, EC 2.8.1.8). Catalysed by lipoyl synthase: lipA.

Proline metabolism (module M00972, complete in this genome):
1) L-Ornithine <=> L-Glutamate 5-semialdehyde. L-Ornithine + 2-Oxoglutarate <=> L-Glutamate 5-semialdehyde + L-Glutamate (R00667, EC 2.6.1.13). Catalysed by ornithine--oxo-acid transaminase: rocD (EH165_05635).
2) L-Glutamate 5-semialdehyde <=> (S)-1-Pyrroline-5-carboxylate. L-Glutamate 5-semialdehyde <=> (S)-1-Pyrroline-5-carboxylate + H2O (R03314). Non-enzymatic.
3) (S)-1-Pyrroline-5-carboxylate <=> L-Proline. L-Proline + NAD+ <=> (S)-1-Pyrroline-5-carboxylate + NADH + H+ (R01248, EC 1.5.1.2). Catalysed by pyrroline-5-carboxylate reductase: proC (EH165_12140). Alternatively: L-Proline + NADP+ <=> (S)-1-Pyrroline-5-carboxylate + NADPH + H+ (R01251, EC 1.5.1.2). Catalysed by pyrroline-5-carboxylate reductase: proC.
4) L-Proline <=> (S)-1-Pyrroline-5-carboxylate. L-Proline + Quinone <=> (S)-1-Pyrroline-5-carboxylate + Hydroquinone (R01253, EC 1.5.5.2). Catalysed by proline dehydrogenase: EH165_01445.

C10-C20 isoprenoid biosynthesis, bacteria (module M00364, complete in this genome):
1) Dimethylallyl diphosphate + Isopentenyl diphosphate <=> Geranyl diphosphate. Dimethylallyl diphosphate + Isopentenyl diphosphate <=> Diphosphate + Geranyl diphosphate (R01658, EC 2.5.1.1). Catalysed by geranylgeranyl diphosphate synthase, type I: EH165_06195, EH165_14455.
2) Geranyl diphosphate + Isopentenyl diphosphate <=> trans,trans-Farnesyl diphosphate. Geranyl diphosphate + Isopentenyl diphosphate <=> Diphosphate + trans,trans-Farnesyl diphosphate (R02003, EC 2.5.1.10). Catalysed by geranylgeranyl diphosphate synthase, type I: EH165_06195, EH165_14455.
3) trans,trans-Farnesyl diphosphate + Isopentenyl diphosphate <=> Geranylgeranyl diphosphate. trans,trans-Farnesyl diphosphate + Isopentenyl diphosphate <=> Diphosphate + Geranylgeranyl diphosphate (R02061, EC 2.5.1.29). Catalysed by geranylgeranyl diphosphate synthase, type I: EH165_06195, EH165_14455.

Proline biosynthesis, glutamate => proline (module M00015, complete in this genome):
1) L-Glutamate <=> L-Glutamyl 5-phosphate. ATP + L-Glutamate <=> ADP + L-Glutamyl 5-phosphate (R00239, EC 2.7.2.11). Catalysed by glutamate 5-kinase: EH165_10190.
2) L-Glutamyl 5-phosphate <=> L-Glutamate 5-semialdehyde. L-Glutamate 5-semialdehyde + Orthophosphate + NADP+ <=> L-Glutamyl 5-phosphate + NADPH + H+ (R03313, EC 1.2.1.41). Catalysed by glutamate-5-semialdehyde dehydrogenase: EH165_10185.
3) L-Glutamate 5-semialdehyde <=> (S)-1-Pyrroline-5-carboxylate. L-Glutamate 5-semialdehyde <=> (S)-1-Pyrroline-5-carboxylate + H2O (R03314). Non-enzymatic.
4) (S)-1-Pyrroline-5-carboxylate <=> L-Proline. Reaction R01251 (proC), as in step 3 of module M00972.

Propanoyl-CoA metabolism, propanoyl-CoA => succinyl-CoA (module M00741, complete in this genome):
1) Propanoyl-CoA <=> (S)-Methylmalonyl-CoA. ATP + Propanoyl-CoA + HCO3- <=> ADP + Orthophosphate + (S)-Methylmalonyl-CoA (R01859, EC 6.4.1.3). Catalysed by acetyl-CoA/propionyl-CoA/long-chain acyl-CoA carboxylase, biotin carboxylase, biotin carboxyl carrier protein: EH165_10840; acetyl-CoA/propionyl-CoA carboxylase carboxyl transferase subunit: EH165_08610; propionyl-CoA/long-chain acyl-CoA carboxylase carboxyl transferase subunit: EH165_10825.
2) (S)-Methylmalonyl-CoA <=> (R)-Methylmalonyl-CoA. (R)-Methylmalonyl-CoA <=> (S)-Methylmalonyl-CoA (R02765, EC 5.1.99.1). Catalysed by methylmalonyl-CoA/ethylmalonyl-CoA epimerase: mce (EH165_06450).
3) (R)-Methylmalonyl-CoA <=> Succinyl-CoA (R00833, EC 5.4.99.2). Catalysed by methylmalonyl-CoA mutase: EH165_10880, EH165_10885.

UDP-Glc biosynthesis, Glc => UDP-Glc (module M00549, complete in this genome):
1) alpha-D-Glucose <=> alpha-D-Glucose 6-phosphate. ATP + alpha-D-Glucose <=> ADP + alpha-D-Glucose 6-phosphate (R01786, EC 2.7.1.2). Catalysed by glucokinase: EH165_06155.
2) alpha-D-Glucose 6-phosphate <=> D-Glucose 1-phosphate. D-Glucose 1-phosphate <=> alpha-D-Glucose 6-phosphate (R00959, EC 5.4.2.2). Catalysed by phosphoglucomutase: EH165_13750.
3) D-Glucose 1-phosphate <=> UDP-glucose. UTP + D-Glucose 1-phosphate <=> Diphosphate + UDP-glucose (R00289, EC 2.7.7.9). Catalysed by UTP--glucose-1-phosphate uridylyltransferase: galU (EH165_05105).

Betaine biosynthesis, choline => betaine (module M00555, complete in this genome):
1) Choline <=> Betaine aldehyde. Choline + Acceptor <=> Betaine aldehyde + Reduced acceptor (R01025, EC 1.1.99.1). Catalysed by choline dehydrogenase: betA (EH165_03065).
2) Betaine aldehyde <=> Betaine. Betaine aldehyde + NAD+ + H2O <=> Betaine + NADH + 2 H+ (R02565, EC 1.2.1.8). Catalysed by betaine-aldehyde dehydrogenase: EH165_01575, EH165_03050, EH165_10990. Alternatively: Betaine aldehyde + NADP+ + H2O <=> Betaine + NADPH + 2 H+ (R02566, EC 1.2.1.8). Catalysed by betaine-aldehyde dehydrogenase: EH165_01575, EH165_03050, EH165_10990.

Phosphatidylethanolamine (PE) biosynthesis, PA => PS => PE (module M00093, complete in this genome):
1) Phosphatidate <=> CDP-diacylglycerol. CTP + Phosphatidate <=> Diphosphate + CDP-diacylglycerol (R01799, EC 2.7.7.41). Catalysed by phosphatidate cytidylyltransferase: EH165_06420.
2) CDP-diacylglycerol <=> Phosphatidylserine. CDP-diacylglycerol + L-Serine <=> CMP + Phosphatidylserine (R01800, EC 2.7.8.8). Catalysed by CDP-diacylglycerol---serine O-phosphatidyltransferase: EH165_02760.
3) Phosphatidylserine <=> Phosphatidylethanolamine. Phosphatidylserine <=> Phosphatidylethanolamine + CO2 (R02055, EC 4.1.1.65). Catalysed by phosphatidylserine decarboxylase: EH165_02765.

Arginine biosynthesis, ornithine => arginine (module M00844, complete in this genome):
1) Carbamoyl phosphate + L-Ornithine <=> L-Citrulline. Carbamoyl phosphate + L-Ornithine <=> Orthophosphate + L-Citrulline (R01398, EC 2.1.3.3). Catalysed by ornithine carbamoyltransferase: argF (EH165_04760).
2) L-Citrulline + L-Aspartate <=> N-(L-Arginino)succinate. ATP + L-Citrulline + L-Aspartate <=> AMP + Diphosphate + N-(L-Arginino)succinate (R01954, EC 6.3.4.5). Catalysed by argininosuccinate synthase: EH165_07330.
3) N-(L-Arginino)succinate <=> L-Arginine + Fumarate. N-(L-Arginino)succinate <=> Fumarate + L-Arginine (R01086, EC 4.3.2.1). Catalysed by argininosuccinate lyase: argH (EH165_04770).

Phosphate acetyltransferase-acetate kinase pathway, acetyl-CoA => acetate (module M00579, complete in this genome):
1) Acetyl-CoA <=> Acetyl phosphate. Acetyl-CoA + Orthophosphate <=> CoA + Acetyl phosphate (R00230, EC 2.3.1.8). Catalysed by phosphate acetyltransferase: EH165_01890.
2) Acetyl phosphate <=> Acetate. ATP + Acetate <=> ADP + Acetyl phosphate (R00315, EC 2.7.2.1). Catalysed by acetate kinase: EH165_01895.

beta-Oxidation (module M00087, partly present):
1) Palmitoyl-CoA <=> trans-Hexadec-2-enoyl-CoA. Palmitoyl-CoA + FAD <=> trans-Hexadec-2-enoyl-CoA + FADH2 (R01279, EC 1.3.3.6). Catalysed by acyl-CoA oxidase: EH165_01345.
2) trans-Hexadec-2-enoyl-CoA <=> (S)-3-Hydroxyhexadecanoyl-CoA. Reaction R04738.
3) (S)-3-Hydroxyhexadecanoyl-CoA <=> 3-Oxopalmitoyl-CoA. Reaction R04737.
4) 3-Oxopalmitoyl-CoA <=> Tetradecanoyl-CoA + Acetyl-CoA. Tetradecanoyl-CoA + Acetyl-CoA <=> CoA + 3-Oxopalmitoyl-CoA (R03991, EC 2.3.1.16). Catalysed by acetyl-CoA acyltransferase: EH165_03585, EH165_05590.
5) Tetradecanoyl-CoA <=> trans-Tetradec-2-enoyl-CoA. Tetradecanoyl-CoA + FAD <=> trans-Tetradec-2-enoyl-CoA + FADH2 (R03990, EC 1.3.3.6). Catalysed by acyl-CoA oxidase: EH165_01345.
6) trans-Tetradec-2-enoyl-CoA <=> (S)-3-Hydroxytetradecanoyl-CoA. Reaction R04740.
7) (S)-3-Hydroxytetradecanoyl-CoA <=> 3-Oxotetradecanoyl-CoA. Reaction R04739.
8) 3-Oxotetradecanoyl-CoA <=> Lauroyl-CoA + Acetyl-CoA. Lauroyl-CoA + Acetyl-CoA <=> CoA + 3-Oxotetradecanoyl-CoA (R03858, EC 2.3.1.16). Catalysed by acetyl-CoA acyltransferase: EH165_03585, EH165_05590.
9) Lauroyl-CoA <=> 2-trans-Dodecenoyl-CoA. Lauroyl-CoA + FAD <=> 2-trans-Dodecenoyl-CoA + FADH2 (R03857, EC 1.3.3.6). Catalysed by acyl-CoA oxidase: EH165_01345.
10) 2-trans-Dodecenoyl-CoA <=> (S)-3-Hydroxydodecanoyl-CoA. Reaction R04170.
11) (S)-3-Hydroxydodecanoyl-CoA <=> 3-Oxododecanoyl-CoA. Reaction R04741.
12) 3-Oxododecanoyl-CoA <=> Decanoyl-CoA + Acetyl-CoA. Decanoyl-CoA + Acetyl-CoA <=> CoA + 3-Oxododecanoyl-CoA (R04742, EC 2.3.1.16). Catalysed by acetyl-CoA acyltransferase: EH165_03585, EH165_05590.
13) Decanoyl-CoA <=> trans-Dec-2-enoyl-CoA. Decanoyl-CoA + FAD <=> trans-Dec-2-enoyl-CoA + FADH2 (R04754, EC 1.3.3.6). Catalysed by acyl-CoA oxidase: EH165_01345.
14) trans-Dec-2-enoyl-CoA <=> (S)-Hydroxydecanoyl-CoA. Reaction R04744.
15) (S)-Hydroxydecanoyl-CoA <=> 3-Oxodecanoyl-CoA. Reaction R04743.
16) 3-Oxodecanoyl-CoA <=> Octanoyl-CoA + Acetyl-CoA. Octanoyl-CoA + Acetyl-CoA <=> CoA + 3-Oxodecanoyl-CoA (R03778, EC 2.3.1.16). Catalysed by acetyl-CoA acyltransferase: EH165_03585, EH165_05590.
17) Octanoyl-CoA <=> trans-Oct-2-enoyl-CoA. Octanoyl-CoA + FAD <=> trans-Oct-2-enoyl-CoA + FADH2 (R03777, EC 1.3.3.6). Catalysed by acyl-CoA oxidase: EH165_01345.
18) trans-Oct-2-enoyl-CoA <=> (S)-3-Hydroxyoctanoyl-CoA. Reaction R04746.
19) (S)-3-Hydroxyoctanoyl-CoA <=> 3-Oxooctanoyl-CoA. Reaction R04745.
20) 3-Oxooctanoyl-CoA <=> Hexanoyl-CoA + Acetyl-CoA. Hexanoyl-CoA + Acetyl-CoA <=> CoA + 3-Oxooctanoyl-CoA (R04747, EC 2.3.1.16). Catalysed by acetyl-CoA acyltransferase: EH165_03585, EH165_05590.
21) Hexanoyl-CoA <=> trans-Hex-2-enoyl-CoA. Hexanoyl-CoA + FAD <=> trans-Hex-2-enoyl-CoA + FADH2 (R04751, EC 1.3.3.6). Catalysed by acyl-CoA oxidase: EH165_01345.
22) trans-Hex-2-enoyl-CoA <=> (S)-Hydroxyhexanoyl-CoA. Reaction R04749.
23) (S)-Hydroxyhexanoyl-CoA <=> 3-Oxohexanoyl-CoA. Reaction R04748.
24) 3-Oxohexanoyl-CoA <=> Butanoyl-CoA + Acetyl-CoA. Acetyl-CoA + Butanoyl-CoA <=> CoA + 3-Oxohexanoyl-CoA (R01177, EC 2.3.1.16, 2.3.1.9). Catalysed by acetyl-CoA C-acetyltransferase: EH165_03115, EH165_06455; acetyl-CoA acyltransferase: EH165_03585, EH165_05590.
25) Butanoyl-CoA <=> Crotonoyl-CoA. Butanoyl-CoA + FAD <=> FADH2 + Crotonoyl-CoA (R01175, EC 1.3.3.6). Catalysed by acyl-CoA oxidase: EH165_01345.
26) Crotonoyl-CoA <=> (S)-3-Hydroxybutanoyl-CoA. Reaction R03026.
27) (S)-3-Hydroxybutanoyl-CoA <=> Acetoacetyl-CoA. Reaction R01975.
28) Acetoacetyl-CoA <=> Acetyl-CoA. 2 Acetyl-CoA <=> CoA + Acetoacetyl-CoA (R00238, EC 2.3.1.16, 2.3.1.9). Catalysed by acetyl-CoA C-acetyltransferase: EH165_03115, EH165_06455; acetyl-CoA acyltransferase: EH165_03585, EH165_05590.

Valine/isoleucine biosynthesis, pyruvate => valine / 2-oxobutanoate => isoleucine (module M00019, partly present):
1) Pyruvate <=> (S)-2-Acetolactate. (S)-2-Acetolactate + CO2 <=> 2 Pyruvate (R00226, EC 2.2.1.6). Catalysed by acetolactate synthase I/III small subunit: ilvN (EH165_10370).
2) (S)-2-Acetolactate <=> 3-Hydroxy-3-methyl-2-oxobutanoic acid (R05071, EC 1.1.1.86). Catalysed by ketol-acid reductoisomerase: ilvC (EH165_10365).
3) 3-Hydroxy-3-methyl-2-oxobutanoic acid => (R)-2,3-Dihydroxy-3-methylbutanoate. (R)-2,3-Dihydroxy-3-methylbutanoate + NADP+ <=> 3-Hydroxy-3-methyl-2-oxobutanoic acid + NADPH + H+ (R04440, EC 1.1.1.86). Catalysed by ketol-acid reductoisomerase: ilvC.
Alternative to steps 2-3: (S)-2-Acetolactate => (R)-2,3-Dihydroxy-3-methylbutanoate. (R)-2,3-Dihydroxy-3-methylbutanoate + NADP+ <=> (S)-2-Acetolactate + NADPH + H+ (R04439, EC 1.1.1.86). Catalysed by ketol-acid reductoisomerase: ilvC.
4) (R)-2,3-Dihydroxy-3-methylbutanoate <=> 3-Methyl-2-oxobutanoic acid. (R)-2,3-Dihydroxy-3-methylbutanoate <=> 3-Methyl-2-oxobutanoic acid + H2O (R04441, EC 4.2.1.9). Catalysed by dihydroxy-acid dehydratase: ilvD (EH165_02645).
5) 3-Methyl-2-oxobutanoic acid <=> L-Valine. L-Valine + 2-Oxoglutarate <=> 3-Methyl-2-oxobutanoic acid + L-Glutamate (R01214, EC 2.6.1.42). Catalysed by branched-chain amino acid aminotransferase: EH165_09100.
6) New starting compound: 2-Oxobutanoate <=> (S)-2-Aceto-2-hydroxybutanoate. Pyruvate + 2-Oxobutanoate <=> (S)-2-Aceto-2-hydroxybutanoate + CO2 (R08648, EC 2.2.1.6). Catalysed by acetolactate synthase I/III small subunit: ilvN.
7) (S)-2-Aceto-2-hydroxybutanoate <=> (R)-3-Hydroxy-3-methyl-2-oxopentanoate (R05069, EC 1.1.1.86). Catalysed by ketol-acid reductoisomerase: ilvC.
8) (R)-3-Hydroxy-3-methyl-2-oxopentanoate => (R)-2,3-Dihydroxy-3-methylpentanoate. (R)-2,3-Dihydroxy-3-methylpentanoate + NADP+ <=> (R)-3-Hydroxy-3-methyl-2-oxopentanoate + NADPH + H+ (R05068, EC 1.1.1.86). Catalysed by ketol-acid reductoisomerase: ilvC.
9) (R)-2,3-Dihydroxy-3-methylpentanoate <=> (S)-3-Methyl-2-oxopentanoic acid. (R)-2,3-Dihydroxy-3-methylpentanoate <=> (S)-3-Methyl-2-oxopentanoic acid + H2O (R05070, EC 4.2.1.9). Catalysed by dihydroxy-acid dehydratase: ilvD.
10) (S)-3-Methyl-2-oxopentanoic acid <=> L-Isoleucine. L-Isoleucine + 2-Oxoglutarate <=> (S)-3-Methyl-2-oxopentanoic acid + L-Glutamate (R02199, EC 2.6.1.42). Catalysed by branched-chain amino acid aminotransferase: EH165_09100.

Tetrahydrofolate biosynthesis, GTP => THF (module M00126, partly present):
1) GTP <=> Formamidopyrimidine nucleoside triphosphate. GTP + H2O <=> Formamidopyrimidine nucleoside triphosphate (R00428, EC 3.5.4.16). Catalysed by GTP cyclohydrolase IA: folE (EH165_12980).
2) Formamidopyrimidine nucleoside triphosphate <=> 2,5-Diaminopyrimidine nucleoside triphosphate. Formamidopyrimidine nucleoside triphosphate + H2O <=> 2,5-Diaminopyrimidine nucleoside triphosphate + Formate (R05046, EC 3.5.4.16). Catalysed by GTP cyclohydrolase IA: folE.
3) 2,5-Diaminopyrimidine nucleoside triphosphate <=> 2,5-Diamino-6-(5'-triphosphoryl-3',4'-trihydroxy-2'-oxopentyl)-amino-4-oxopyrimidine (R05048, EC 3.5.4.16). Catalysed by GTP cyclohydrolase IA: folE.
4) 2,5-Diamino-6-(5'-triphosphoryl-3',4'-trihydroxy-2'-oxopentyl)-amino-4-oxopyrimidine <=> 7,8-Dihydroneopterin 3'-triphosphate. 7,8-Dihydroneopterin 3'-triphosphate + H2O <=> 2,5-Diamino-6-(5'-triphosphoryl-3',4'-trihydroxy-2'-oxopentyl)-amino-4-oxopyrimidine (R04639, EC 3.5.4.16). Catalysed by GTP cyclohydrolase IA: folE.
5) 7,8-Dihydroneopterin 3'-triphosphate <=> Dihydroneopterin phosphate. Reaction R04638.
6) Dihydroneopterin phosphate <=> 7,8-Dihydroneopterin. Reaction R04621.
7) 7,8-Dihydroneopterin <=> 6-(Hydroxymethyl)-7,8-dihydropterin. 7,8-Dihydroneopterin <=> Glycolaldehyde + 6-(Hydroxymethyl)-7,8-dihydropterin (R03504, EC 4.1.2.25). Catalysed by 7,8-dihydroneopterin aldolase/epimerase/oxygenase: folB (EH165_12970).
8) 6-(Hydroxymethyl)-7,8-dihydropterin <=> 6-Hydroxymethyl-7,8-dihydropterin diphosphate. ATP + 6-(Hydroxymethyl)-7,8-dihydropterin <=> AMP + 6-Hydroxymethyl-7,8-dihydropterin diphosphate (R03503, EC 2.7.6.3). Catalysed by 2-amino-4-hydroxy-6-hydroxymethyldihydropteridine diphosphokinase: folK (EH165_12965).
9) From the product of step 7: 6-(Hydroxymethyl)-7,8-dihydropterin <=> Dihydropteroate. 6-(Hydroxymethyl)-7,8-dihydropterin + 4-Aminobenzoate <=> Dihydropteroate + H2O (R03066, EC 2.5.1.15). Catalysed by dihydropteroate synthase: folP (EH165_08270), folP (EH165_12975).
10) From the product of step 8: 6-Hydroxymethyl-7,8-dihydropterin diphosphate <=> Dihydropteroate. 6-Hydroxymethyl-7,8-dihydropterin diphosphate + 4-Aminobenzoate <=> Diphosphate + Dihydropteroate (R03067, EC 2.5.1.15). Catalysed by dihydropteroate synthase: folP.
11) Dihydropteroate <=> Dihydrofolate. ATP + Dihydropteroate + L-Glutamate <=> ADP + Orthophosphate + Dihydrofolate (R02237, EC 6.3.2.12, 6.3.2.17). Catalysed by dihydrofolate synthase / folylpolyglutamate synthase: EH165_10240.
12) Dihydrofolate <=> Tetrahydrofolate. Tetrahydrofolate + NAD+ <=> Dihydrofolate + NADH + H+ (R00936, EC 1.5.1.3). Catalysed by dihydrofolate reductase: EH165_07105. Alternatively: Tetrahydrofolate + NADP+ <=> Dihydrofolate + NADPH + H+ (R00939, EC 1.5.1.3). Catalysed by dihydrofolate reductase: EH165_07105.

Citrate cycle (TCA cycle, Krebs cycle) (module M00009, partly present):
1) Acetyl-CoA + Oxaloacetate <=> Citrate. Reaction R00351 (EH165_03000), as in step 1 of module M00010.
2) Citrate <=> Isocitrate. Reaction R01325 (acnA), as in step 2 of module M00010. Then: Reaction R01900 (acnA), as in step 2 of module M00010. Alternatively: Reaction R01324 (acnA), as in step 2 of module M00010.
3) Isocitrate <=> 2-Oxoglutarate. Reaction R01899 (EH165_11150), as in step 3 of module M00010. Then: Reaction R00268 (EH165_11150), as in step 3 of module M00010. Alternatively: Reaction R00267 (EH165_11150), as in step 3 of module M00010.
4) 2-Oxoglutarate + Enzyme N6-(lipoyl)lysine => [Dihydrolipoyllysine-residue succinyltransferase] S-succinyldihydrolipoyllysine. 2-Oxoglutarate + Thiamin diphosphate <=> 3-Carboxy-1-hydroxypropyl-ThPP + CO2 (R00621, EC 1.2.4.2). Catalysed by multifunctional 2-oxoglutarate metabolism enzyme: EH165_04490. Then: 3-Carboxy-1-hydroxypropyl-ThPP + Enzyme N6-(lipoyl)lysine <=> [Dihydrolipoyllysine-residue succinyltransferase] S-succinyldihydrolipoyllysine + Thiamin diphosphate (R03316, EC 1.2.4.2). Catalysed by multifunctional 2-oxoglutarate metabolism enzyme: EH165_04490. Alternatively: 2-Oxoglutarate + Enzyme N6-(lipoyl)lysine <=> [Dihydrolipoyllysine-residue succinyltransferase] S-succinyldihydrolipoyllysine + CO2 (R01700, EC 1.2.4.2). Catalysed by multifunctional 2-oxoglutarate metabolism enzyme: EH165_04490.
5) [Dihydrolipoyllysine-residue succinyltransferase] S-succinyldihydrolipoyllysine => Succinyl-CoA + Enzyme N6-(dihydrolipoyl)lysine. Succinyl-CoA + Enzyme N6-(dihydrolipoyl)lysine <=> CoA + [Dihydrolipoyllysine-residue succinyltransferase] S-succinyldihydrolipoyllysine (R02570, EC 2.3.1.61). Catalysed by multifunctional 2-oxoglutarate metabolism enzyme: EH165_04490.
6) Enzyme N6-(dihydrolipoyl)lysine <=> Enzyme N6-(lipoyl)lysine. Enzyme N6-(dihydrolipoyl)lysine + NAD+ <=> Enzyme N6-(lipoyl)lysine + NADH + H+ (R07618, EC 1.8.1.4). Catalysed by dihydrolipoyl dehydrogenase: lpdA.
7) Succinyl-CoA <=> Succinate. ATP + Succinate + CoA <=> ADP + Orthophosphate + Succinyl-CoA (R00405, EC 6.2.1.5). Catalysed by succinyl-CoA synthetase alpha subunit: sucD (EH165_11205); succinyl-CoA synthetase beta subunit: EH165_11210.
8) Succinate <=> Fumarate. Quinone + Succinate <=> Hydroquinone + Fumarate (R02164, EC 1.3.5.1). Catalysed by succinate dehydrogenase flavoprotein subunit: EH165_11055; succinate dehydrogenase iron-sulfur subunit: EH165_11060; succinate dehydrogenase cytochrome b subunit: sdhC (EH165_11045); succinate dehydrogenase membrane anchor subunit: EH165_11050.
9) Fumarate <=> (S)-Malate. Reaction R01082.
10) (S)-Malate <=> Oxaloacetate. (S)-Malate + NAD+ <=> Oxaloacetate + NADH + H+ (R00342, EC 1.1.1.37). Catalysed by malate dehydrogenase: EH165_07875.

Reductive pentose phosphate cycle (Calvin cycle) (module M00165, partly present):
1) CO2 + D-Ribulose 1,5-bisphosphate <=> 3-Phospho-D-glycerate. Reaction R00024.
2) 3-Phospho-D-glycerate <=> 3-Phospho-D-glyceroyl phosphate. Reaction R01512 (EH165_07145), as in step 3 of module M00002.
3) 3-Phospho-D-glyceroyl phosphate <=> D-Glyceraldehyde 3-phosphate. Reaction R01061 (gap), as in step 2 of module M00002.
4) D-Glyceraldehyde 3-phosphate <=> Glycerone phosphate. Reaction R01015 (EH165_07140), as in step 1 of module M00002.
5) D-Glyceraldehyde 3-phosphate + Glycerone phosphate <=> D-Fructose 1,6-bisphosphate. D-Fructose 1,6-bisphosphate <=> Glycerone phosphate + D-Glyceraldehyde 3-phosphate (R01068, EC 4.1.2.13). Catalysed by fructose-bisphosphate aldolase, class II: EH165_14030.
6) D-Fructose 1,6-bisphosphate <=> D-Fructose 6-phosphate. Reaction R00762.
7) D-Fructose 6-phosphate + D-Glyceraldehyde 3-phosphate <=> D-Erythrose 4-phosphate + D-Xylulose 5-phosphate. Reaction R01067 (EH165_07850), as in step 1 of module M00007.
8) D-Erythrose 4-phosphate + Glycerone phosphate <=> Sedoheptulose 1,7-bisphosphate. Sedoheptulose 1,7-bisphosphate <=> Glycerone phosphate + D-Erythrose 4-phosphate (R01829, EC 4.1.2.13). Catalysed by fructose-bisphosphate aldolase, class II: EH165_14030.
9) From the product of step 7: D-Erythrose 4-phosphate + D-Fructose 6-phosphate <=> Sedoheptulose 7-phosphate + D-Glyceraldehyde 3-phosphate. Reaction R08575 (tal), as in step 2 of module M00007.
10) From the product of step 8: Sedoheptulose 1,7-bisphosphate <=> Sedoheptulose 7-phosphate. Reaction R01845.
11) Sedoheptulose 7-phosphate + D-Glyceraldehyde 3-phosphate <=> D-Ribose 5-phosphate + D-Xylulose 5-phosphate. Reaction R01641 (EH165_07850), as in step 3 of module M00007.
12) D-Ribose 5-phosphate <=> D-Ribulose 5-phosphate. Reaction R01056 (EH165_09265), as in step 5 of module M00007.
13) From the product of step 11: D-Xylulose 5-phosphate <=> D-Ribulose 5-phosphate. Reaction R01529 (rpe), as in step 4 of module M00007.
14) D-Ribulose 5-phosphate <=> D-Ribulose 1,5-bisphosphate. Reaction R01523.

Cobalamin biosynthesis, aerobic, uroporphyrinogen III => precorrin 2 => cobyrinate a,c-diamide (module M00925, partly present):
1) Uroporphyrinogen III <=> Precorrin 2. 2 S-Adenosyl-L-methionine + Uroporphyrinogen III <=> 2 S-Adenosyl-L-homocysteine + Precorrin 2 (R03194, EC 2.1.1.107). Catalysed by uroporphyrinogen III methyltransferase / synthase: EH165_12090.
2) Precorrin 2 <=> Precorrin 3A. S-Adenosyl-L-methionine + Precorrin 2 <=> S-Adenosyl-L-homocysteine + Precorrin 3A + H+ (R03948, EC 2.1.1.130). Catalysed by precorrin-2 C20-methyltransferase / precorrin-3B C17-methyltransferase: EH165_13550.
3) Precorrin 3A <=> Precorrin 3B. Precorrin 3A + Oxygen + NADH + H+ <=> Precorrin 3B + NAD+ + H2O (R05217, EC 1.14.13.83). Catalysed by precorrin-3B synthase: cobG (EH165_13560).
4) Precorrin 3B <=> Precorrin 4. S-Adenosyl-L-methionine + Precorrin 3B <=> S-Adenosyl-L-homocysteine + Precorrin 4 (R05180, EC 2.1.1.131). Catalysed by precorrin-2 C20-methyltransferase / precorrin-3B C17-methyltransferase: EH165_13550.
5) Precorrin 4 <=> Precorrin 5. S-Adenosyl-L-methionine + Precorrin 4 <=> S-Adenosyl-L-homocysteine + Precorrin 5 (R05181, EC 2.1.1.133). Catalysed by precorrin-4/cobalt-precorrin-4 C11-methyltransferase: EH165_13545.
6) Precorrin 5 <=> Precorrin 6X. Precorrin 6X + Acetate + S-Adenosyl-L-homocysteine <=> Precorrin 5 + S-Adenosyl-L-methionine + H2O (R05219, EC 2.1.1.152). Catalysed by precorrin-6A synthase: EH165_13570.
7) Precorrin 6X <=> Precorrin 6Y. Precorrin 6Y + NADP+ <=> Precorrin 6X + NADPH + H+ (R05150, EC 1.3.1.54). Catalysed by precorrin-6A/cobalt-precorrin-6A reductase: EH165_13390.
8) Precorrin 6Y <=> Precorrin 8X. 2 S-Adenosyl-L-methionine + Precorrin 6Y <=> 2 S-Adenosyl-L-homocysteine + Precorrin 8X + CO2 (R05149, EC 2.1.1.132). Catalysed by precorrin-6B C5,15-methyltransferase / cobalt-precorrin-6B C5,C15-methyltransferase: cbiE (EH165_13540).
9) Precorrin 8X <=> Hydrogenobyrinate (R05177, EC 5.4.99.61). Catalysed by precorrin-8X/cobalt-precorrin-8 methylmutase: EH165_13555.
10) Hydrogenobyrinate <=> Hydrogenobyrinate a,c diamide. Reaction R05224.
11) Hydrogenobyrinate a,c diamide <=> Cob(II)yrinate a,c diamide. Hydrogenobyrinate a,c diamide + Cobalt ion + ATP + H2O <=> Cob(II)yrinate a,c diamide + Orthophosphate + ADP + H+ (R05227, EC 6.6.1.2). Catalysed by cobaltochelatase CobN: cobN (EH165_13565).

Heme biosynthesis, plants and bacteria, glutamate => heme (module M00121, partly present):
1) L-Glutamate <=> L-Glutamyl-tRNA(Glu). tRNA(Glu) + L-Glutamate + ATP <=> L-Glutamyl-tRNA(Glu) + Diphosphate + AMP (R05578, EC 6.1.1.17). Catalysed by glutamyl-tRNA synthetase: EH165_10340.
2) L-Glutamyl-tRNA(Glu) <=> (S)-4-Amino-5-oxopentanoate. L-Glutamyl-tRNA(Glu) + NADPH + H+ <=> (S)-4-Amino-5-oxopentanoate + tRNA(Glu) + NADP+ (R04109, EC 1.2.1.70). Catalysed by glutamyl-tRNA reductase: EH165_10040.
3) (S)-4-Amino-5-oxopentanoate <=> 5-Aminolevulinate. 5-Aminolevulinate <=> (S)-4-Amino-5-oxopentanoate (R02272, EC 5.4.3.8). Catalysed by glutamate-1-semialdehyde 2,1-aminomutase: hemL (EH165_10080).
4) 5-Aminolevulinate <=> Porphobilinogen. 2 5-Aminolevulinate <=> Porphobilinogen + 2 H2O (R00036, EC 4.2.1.24). Catalysed by porphobilinogen synthase: hemB (EH165_10075).
5) Porphobilinogen <=> Hydroxymethylbilane. 4 Porphobilinogen + H2O <=> Hydroxymethylbilane + 4 Ammonia (R00084, EC 2.5.1.61). Catalysed by hydroxymethylbilane synthase: EH165_10065.
6) Hydroxymethylbilane <=> Uroporphyrinogen III. Hydroxymethylbilane <=> Uroporphyrinogen III + H2O (R03165, EC 4.2.1.75). Catalysed by uroporphyrinogen-III synthase: EH165_10070; uroporphyrinogen III methyltransferase / synthase: EH165_12090.
7) Uroporphyrinogen III <=> Coproporphyrinogen III. Uroporphyrinogen III <=> Coproporphyrinogen III + 4 CO2 (R03197, EC 4.1.1.37). Catalysed by uroporphyrinogen decarboxylase: hemE (EH165_10045).
8) Coproporphyrinogen III <=> Protoporphyrinogen IX. Reaction R03220 or R06895.
9) Protoporphyrinogen IX <=> Protoporphyrin. Protoporphyrinogen IX + 3 Oxygen <=> Protoporphyrin + 3 Hydrogen peroxide (R03222, EC 1.3.3.4). Catalysed by protoporphyrinogen/coproporphyrinogen III oxidase: EH165_10050.
10) Protoporphyrin <=> Heme. Protoporphyrin + Fe2+ <=> Heme + 2 H+ (R00310, EC 4.98.1.1). Catalysed by protoporphyrin/coproporphyrin ferrochelatase: EH165_10060.

Riboflavin biosynthesis, plants and bacteria, GTP => riboflavin/FMN/FAD (module M00125, partly present):
1) GTP <=> 2,5-Diamino-6-(5-phospho-D-ribosylamino)pyrimidin-4(3H)-one. GTP + 4 H2O <=> Formate + 2,5-Diamino-6-(5-phospho-D-ribosylamino)pyrimidin-4(3H)-one + 2 Orthophosphate (R00425, EC 3.5.4.25). Catalysed by 3,4-dihydroxy 2-butanone 4-phosphate synthase / GTP cyclohydrolase II: EH165_04660.
